AGORA2 Blautia nov ERR1022339, a genome-scale metabolic model of Blautia nov ERR1022339: subsystems with one or two reactions

Butanoate metabolism
- Acetoacetyl-CoA + Acetate ⇌ Acetoacetate + Acetyl-CoA in the cytosol. Acetyl-CoA:acetoacetyl-CoA transferase, reversible (EC 2.8.3.8), encoded by unknown gene and ERR1022339.contigs.RAST.CDS.1439.
- Acetate + Butanoyl-CoA ⇌ Acetyl-CoA + Butyrate in the cytosol. Acetyl-CoA:butyrate-CoA transferase, reversible (EC 2.8.3.8), encoded by unknown gene and ERR1022339.contigs.RAST.CDS.1439.

Fatty acid oxidation
- acyl carrier protein + Acetyl-CoA ⇌ Acetyl-ACP + CoA in the cytosol. Acetyl Coenzyme A Acp Transacylase (EC 2.3.1.38), encoded by ERR1022339.contigs.RAST.CDS.2252 and ERR1022339.contigs.RAST.CDS.2257.
- acyl carrier protein + Malonyl-CoA ⇌ CoA + Malonyl-[acyl-carrier protein] in the cytosol. Malonyl Coenzyme A-Acp Transacylase (EC 2.3.1.85), encoded by ERR1022339.contigs.RAST.CDS.626 or ERR1022339.contigs.RAST.CDS.2255.

Glutathione metabolism
- L-cysteinylglycine + H2O → L-cysteine + Glycine in the cytosol. Alanyl Aminopeptidase (Cys-Gly) (EC 3.4.11.1, 3.4.11.2, 3.4.11.23, 3.4.13.-, 3.4.13.18), encoded by ERR1022339.contigs.RAST.CDS.1368 or ERR1022339.contigs.RAST.CDS.2862 or ERR1022339.contigs.RAST.CDS.1654.
- L-cysteinylglycine + L-glutamate → Reduced glutathione + H2O in the cytosol. Gamma-glutamyltransferase (EC 2.3.2.2), no gene assigned.

Benzoate degradation
- 2-Carboxy-2,5-dihydro-5-oxofuran-2-acetate + H+ → 5-Oxo-4,5-dihydrofuran-2-acetate + CO2 in the cytosol. 4-carboxymuconolactone decarboxylase (EC 4.1.1.44), encoded by ERR1022339.contigs.RAST.CDS.797 or ERR1022339.contigs.RAST.CDS.608.

Nucleotide sugar metabolism
- dTTP + D-Glucose 1-phosphate + H+ → dTDP-glucose(2-) + Diphosphate in the cytosol. Glucose-1-Phosphate Thymidylyltransferase (EC 2.7.7.24), encoded by ERR1022339.contigs.RAST.CDS.674 or ERR1022339.contigs.RAST.CDS.1060.
- dTDP-glucose(2-) → dTDP-4-dehydro-6-deoxy-alpha-D-glucose(2-) + H2O in the cytosol. DTDPglucose 4, 6-Dehydratase (EC 4.2.1.46), encoded by ERR1022339.contigs.RAST.CDS.1058 or ERR1022339.contigs.RAST.CDS.2233 or ERR1022339.contigs.RAST.CDS.673.

Lipopolysaccharide biosynthesis
- phosphate + Sucrose ⇌ D-Fructose + D-Glucose 1-phosphate in the cytosol. Glucosyltransferase IV, reversible (EC 2.4.1.-), encoded by ERR1022339.contigs.RAST.CDS.1240.
- dTDP-4-dehydro-6-deoxy-L-mannose(2-) + H+ + NADPH ⇌ dTDP-L-rhamnose + NADP+ in the cytosol. dTDP-4-dehydrorhamnose reductase, reversible (EC 1.1.1.133), encoded by ERR1022339.contigs.RAST.CDS.708 or ERR1022339.contigs.RAST.CDS.1067.

tRNA Charging
- L-Glutamyl-tRNA(Glu) + H+ + NADPH → L-Glutamate 1-semialdehyde + NADP+ + tRNA (Glu) in the cytosol. glutamyl-tRNA reductase (EC 1.2.1.70), encoded by ERR1022339.contigs.RAST.CDS.2711.
- ATP + L-glutamate + tRNA (Glu) → AMP + L-Glutamyl-tRNA(Glu) + Diphosphate in the cytosol. Glutamyl-tRNA synthetase (EC 6.1.1.17), encoded by ERR1022339.contigs.RAST.CDS.1203.

Tetrahydrobiopterin metabolism
- GTP + H2O → 7,8-dihydroneopterin 3-triphosphate(4-) + Formate + H+ in the cytosol. GTP Cyclohydrolase I (EC 3.5.4.16), encoded by ERR1022339.contigs.RAST.CDS.505.

Squalene and cholesterol synthesis
- Isopentenyl diphosphate ⇌ Dimethylallyl diphosphate in the cytosol. Isopentenyl-Diphosphate D-Isomerase (EC 5.3.3.2), encoded by ERR1022339.contigs.RAST.CDS.541.

Oxidative phosphorylation
- H2O + Diphosphate → H+ + 2 phosphate in the cytosol. Inorganic Diphosphatase (EC 3.6.1.1), encoded by ERR1022339.contigs.RAST.CDS.569.

Others
- NADP+ + Protein dithiol ⇌ H+ + NADPH + Protein disulfide in the cytosol. NADPH protein-disulfide oxidoreductase, encoded by ERR1022339.contigs.RAST.CDS.2438.

Selenoamino acid metabolism
- ATP + H2O + Selenide → AMP + phosphate + Selenophosphate in the cytosol. Selenophosphate Synthase (EC 2.7.9.3), encoded by ERR1022339.contigs.RAST.CDS.2166.

Naphthalene degradation
- Naphthyl-2-methyl-succinic acid + Succinyl-CoA ⇌ Naphthyl-2-methyl-succinyl-CoA + Succinate in the cytosol. Acetyl-CoA:acetoacetyl-CoA transferase, alpha subunit (EC 2.8.3.8) (EC 2.8.3.-), encoded by unknown gene and ERR1022339.contigs.RAST.CDS.1439.

ROS detoxification
- Hydrogen peroxide + Reduced thioredoxin → 2 H2O + Oxidized thioredoxin in the cytosol. hydrogen peroxide reductase (thioredoxin) (EC 1.11.1.7), encoded by ERR1022339.contigs.RAST.CDS.1691 or ERR1022339.contigs.RAST.CDS.2698 or ERR1022339.contigs.RAST.CDS.1686 or ERR1022339.contigs.RAST.CDS.842.